One subsystem of KBase model GCF_000730245.1, a genome-scale metabolic model of endosymbiont of Acanthamoeba sp. UWC8: 10 reactions.
The model file names no subsystems; reactions are grouped by the subsystem or pathway that their identifiers have in BiGG, VMH, KEGG or MetaCyc, so a group may be only a fragment of its pathway.

1. LPS heptose kinase I (LPS core synthesis)
   ATP + heptosyl-heptosyl-kdo2-lipidA -> ADP + 4 H+ + phospho-heptosyl-heptosyl-kdo2-lipidA  (cytosol)

2. heptosyltransferase III (LPS core synthesis)
   ADP-L-glycero-D-manno-heptose + phospho-heptosyl-heptosyl-kdo2-lipidA -> ADP + heptosyl-phospho-heptosyl-heptosyl-kdo2-lipidA  (cytosol)

3. LPS heptose kinase II (LPS core synthesis)
   ATP + heptosyl-phospho-heptosyl-heptosyl-kdo2-lipidA -> ADP + H+ + phospho-heptosyl-phospho-heptosyl-heptosyl-kdo2-lipidA  (cytosol)

4. 3-deoxy-D-manno-octulosonic acid transferase III (LPS core biosynthesis)
   CMP-KDO + phospho-heptosyl-phospho-heptosyl-heptosyl-kdo2-lipidA -> CMP + H+ + kdo-phospho-heptosyl-phospho-heptosyl-heptosyl-kdo2-lipidA  (cytosol)

5. rhamnosyltransferase I (LPS core biosynthesis)
   4 H+ + dTDP-rhamnose + kdo-phospho-heptosyl-phospho-heptosyl-heptosyl-kdo2-lipidA -> dTDP + inner core oligosaccharide lipid A  (cytosol)

6. glucosyltransferase I (LPS core synthesis)
   UDP-glucose + inner core oligosaccharide lipid A -> UDP + 4 H+ + glucosyl-inner core oligosaccharide lipid A  (cytosol)

7. galactosyltransferase I (LPS core synthesis)
   UDP-glucose + glucosyl-inner core oligosaccharide lipid A -> UDP + galactosyl-glucosyl-inner core oligosaccharide lipid A  (cytosol)

8. glucosyltransferase II (LPS core synthesis)
   UDP-glucose + galactosyl-glucosyl-inner core oligosaccharide lipid A -> UDP + glucosyl-galactosyl-glucosyl-inner core oligosaccharide lipid A  (cytosol)

9. glucosyltransferase III (LPS core synthesis)
   UDP-glucose + glucosyl-galactosyl-glucosyl-inner core oligosaccharide lipid A -> UDP + glucosyl-glucosyl-galactosyl-glucosyl-inner core oligosaccharide lipid A  (cytosol)

10. heptosyltransferase IV (LPS core synthesis)
   ADP-L-glycero-D-manno-heptose + glucosyl-glucosyl-galactosyl-glucosyl-inner core oligosaccharide lipid A -> ADP + core oligosaccharide lipid A  (cytosol)

Subsystem: Lipopolysaccharide Biosynthesis / Recycling